One subsystem of Glutamicibacter_sp_S1_bc1_testmultiplegenomes (TheMEMOLab/SalmonMicrobialGenomeAtlas_SMGA), a genome-scale metabolic model of an organism or community that the file does not name: 3 reactions and 5 genes.
The model file names no subsystems; reactions are grouped by the subsystem or pathway that their identifiers have in BiGG, VMH, KEGG or MetaCyc, so a group may be only a fragment of its pathway.

- H2O + 4-nitrophenyl phosphate(2-) => Phosphate + 4-Nitrophenol in the cytosol. 4 Nitrophenyl phosphate phosphohydrolase (EC 3.1.3.1, 3.1.3.2, 3.1.3.41), encoded by (Glutamicibacter_sp._S1_bc1__testmultiplegenomes.RAST.CDS.1409 or Glutamicibacter_sp._S1_bc1__testmultiplegenomes.RAST.CDS.231) or Glutamicibacter_sp._S1_bc1__testmultiplegenomes.RAST.CDS.3248.
- H+ + O2 + NADH + Vanillate => H2O + NAD+ + Formaldehyde + 34dhb in the cytosol. vanillate oxygen oxidoreductase demethylating (EC 1.14.13.82), encoded by Glutamicibacter_sp._S1_bc1__testmultiplegenomes.RAST.CDS.2401.
- H2O + bzam => Ammonium + Benzoate in the cytosol. Acylamide aminohydrolase (EC 3.5.1.4), encoded by Glutamicibacter_sp._S1_bc1__testmultiplegenomes.RAST.CDS.1871.

Subsystem: Aminobenzoate degradation